SRR9220374.asm1 (Gibbons-Lab/2021_microbiome_course_data): Pentose phosphate pathway
Organism: an organism or community that the file does not name
15 reactions and 31 genes.
The model file names no subsystems; reactions are grouped by the subsystem or pathway that their identifiers have in BiGG, VMH, KEGG or MetaCyc, so a group may be only a fragment of its pathway.

- D-Glucose 6-phosphate + NADP+ ⇌ 6-phospho-D-glucono-1,5-lactone + H+ + NADPH in the cytosol. Glucose 6-phosphate dehydrogenase (EC 1.1.1.363, 1.1.1.49), encoded by k141_70_348.
- 6-phospho-D-glucono-1,5-lactone + H2O → 6-Phospho-D-gluconate + H+ in the cytosol. 6-phosphogluconolactonase (EC 3.1.1.31), encoded by k141_33_38 or k141_40_175 or k141_70_348 or k141_91_71.
- 6-Phospho-D-gluconate → 2-Dehydro-3-deoxy-D-gluconate 6-phosphate + H2O in the cytosol. 6-phosphogluconate dehydratase (EC 4.2.1.12), encoded by k141_70_112 or k141_70_347 or k141_79_7.
- 2-Dehydro-3-deoxy-D-gluconate 6-phosphate → Glyceraldehyde 3-phosphate + Pyruvate in the cytosol. 2-dehydro-3-deoxy-phosphogluconate aldolase (EC 4.1.2.14, 4.1.2.55), encoded by k141_33_62 or k141_70_346.
- Glyceraldehyde 3-phosphate + Sedoheptulose 7-phosphate ⇌ D-Erythrose 4-phosphate + D-Fructose 6-phosphate in the cytosol. Transaldolase (EC 2.2.1.2), encoded by k141_12_23 or k141_54_83 or k141_84_40.
- Sedoheptulose 1,7-bisphosphate ⇌ Dihydroxyacetone phosphate + D-Erythrose 4-phosphate in the cytosol. Sedoheptulose 1,7-bisphosphate D-glyceraldehyde-3-phosphate-lyase (EC 4.1.2.13), encoded by k141_36_118 or k141_42_137 or k141_47_141 or k141_47_250 or k141_78_104.
- D-Erythrose 4-phosphate + D-Xylulose 5-phosphate ⇌ D-Fructose 6-phosphate + Glyceraldehyde 3-phosphate in the cytosol. Transketolase (EC 2.2.1.1), encoded by k141_54_84 or k141_78_119 or k141_79_64 or k141_91_155 or k141_91_156 or (k141_91_155 and k141_91_156).
- Alpha-D-Ribose 5-phosphate + D-Xylulose 5-phosphate ⇌ Glyceraldehyde 3-phosphate + Sedoheptulose 7-phosphate in the cytosol. Transketolase (EC 2.2.1.1), encoded by k141_54_84 or k141_78_119 or k141_79_64 or k141_91_155 or k141_91_156 or (k141_91_155 and k141_91_156).
- ATP + Sedoheptulose 7-phosphate → ADP + H+ + Sedoheptulose 1,7-bisphosphate in the cytosol. Phosphofructokinase (s7p) (EC 2.7.1.11), encoded by k141_12_55.
- H2O + Sedoheptulose 1,7-bisphosphate → Phosphate + Sedoheptulose 7-phosphate in the cytosol. Sedoheptulose-bisphosphatase (EC 3.1.3.11, 3.1.3.37), encoded by k141_12_46.
- 6-Phospho-D-gluconate + NADP+ → CO2 + NADPH + D-Ribulose 5-phosphate in the cytosol. Phosphogluconate dehydrogenase (EC 1.1.1.351, 1.1.1.44), encoded by k141_42_196 or k141_47_127.
- D-Ribulose 5-phosphate ⇌ D-Xylulose 5-phosphate in the cytosol. Ribulose 5-phosphate 3-epimerase (EC 5.1.3.1), encoded by k141_17_141 or k141_55_42.
- Alpha-D-Ribose 5-phosphate ⇌ D-Ribulose 5-phosphate in the cytosol. Ribose-5-phosphate isomerase (EC 5.3.1.6), encoded by k141_55_37 or k141_78_96.
- D-Glucose 6-phosphate ⇌ Beta D glucose 6 phosphate in the cytosol. Glucose 6 phosphate isomerase (EC 5.1.3.15, 5.3.1.9), encoded by k141_55_124.
- Beta D glucose 6 phosphate + NADP+ → 6-phospho-D-glucono-1,5-lactone + H+ + NADPH in the cytosol. Beta-D-Glucose-6-phosphate NADP+ 1-oxoreductase (EC 1.1.1.363, 1.1.1.49), encoded by k141_70_348.